Ribosome - Clostridium tetani E88
KEGG pathway ctc03010
Organism: Clostridium tetani E88 (Prokaryotes > Bacteria > Clostridia > Clostridium)
Genes are placed on KEGG's reference pathway by orthology. The organism may not use every step.
Class: Genetic Information Processing > Translation

## Genes
- CTC_01519: SSU ribosomal protein S1P [K02945]
- CTC_01314: conserved protein [K02945]
- CTC_01261: SSU ribosomal protein S2P [K02967]
- CTC_02596: SSU ribosomal protein S3P [K02982]
- CTC_02579: SSU ribosomal protein S4P [K02986]
- CTC_02605: SSU ribosomal protein S7P [K02992]
- CTC_02589: SSU ribosomal protein S8P [K02994]
- CTC_02571: SSU ribosomal protein S9P [K02996]
- CTC_02580: SSU ribosomal protein S11P [K02948]
- CTC_02606: SSU ribosomal protein S12P [K02950]
- CTC_02581: SSU ribosomal protein S13P [K02952]
- CTC_02611: LSU ribosomal protein L1P [K02863]
- CTC_02598: LSU ribosomal protein L2P [K02886]
- CTC_02600: LSU ribosomal protein L3P [K02906]
- CTC_02599: LSU ribosomal protein L1E(= L4P) [K02926]
- CTC_02590: LSU ribosomal protein L5P [K02931]
- CTC_02588: LSU ribosomal protein L6P [K02933]
- CTC_00112: LSU ribosomal protein L9P [K02939]
- CTC_02610: LSU ribosomal protein L10P [K02864]
- CTC_02612: LSU ribosomal protein L11P [K02867]
- CTC_02572: LSU ribosomal protein L13P [K02871]
- CTC_02593: LSU ribosomal protein L14P [K02874]
- CTC_02585: LSU ribosomal protein L15P [K02876]
- CTC_02595: LSU ribosomal protein L16P [K02878]
- CTC_02577: LSU ribosomal protein L17P [K02879]
- CTC_02587: LSU ribosomal protein L18P [K02881]
- CTC_01252: LSU ribosomal protein L19P [K02884]
- CTC_02283: LSU ribosomal protein L20P [K02887]
- CTC_02060: LSU ribosomal protein L21P [K02888]
- CTC_02597: LSU ribosomal protein L22P [K02890]
- CTC_02591: LSU ribosomal protein L24P [K02895]
- CTC_00878: LSU ribosomal protein L25P [K02897]
- CTC_02058: LSU ribosomal protein L27P [K02899]
- CTC_0r03: 16S ribosomal RNA [K01977]
- CTC_0r06: 16S ribosomal RNA [K01977]
- CTC_0r07: 16S ribosomal RNA [K01977]
- CTC_0r10: 16S ribosomal RNA [K01977]
- CTC_0r15: 16S ribosomal RNA [K01977]
- CTC_0r18: 5S ribosomal RNA [K01977]
- CTC_0r02: 23S ribosomal RNA [K01980]
- CTC_0r05: 23S ribosomal RNA [K01980]
- CTC_0r08: 23S ribosomal RNA [K01980]
- CTC_0r11: 23S ribosomal RNA [K01980]
- CTC_0r14: 23S ribosomal RNA [K01980]
- CTC_0r17: 23S ribosomal RNA [K01980]
- CTC_0r01: 5S ribosomal RNA [K01985]
- CTC_0r04: 5S ribosomal RNA [K01985]
- CTC_0r09: 5S ribosomal RNA [K01985]
- CTC_0r12: 5S ribosomal RNA [K01985]
- CTC_0r13: 5S ribosomal RNA [K01985]
- CTC_0r16: 5S ribosomal RNA [K01985]
